Valine, leucine and isoleucine biosynthesis in an organism or community that the file does not name
Subsystem of TBE6-bin-10 (celawson87/reverseEcology), a genome-scale metabolic model of an organism or community that the file does not name. It holds 12 reactions and 14 genes.
The model file names no subsystems; reactions are grouped by the subsystem or pathway that their identifiers have in BiGG, VMH, KEGG or MetaCyc, so a group may be only a fragment of its pathway.

1. acetyl CoA 3 methyl 2 oxobutanoate C acetyltransferase thioester hydrolysing carboxymethyl forming, EC 2.3.3.13, 4.1.3.12
   H2O + Acetyl-CoA + 3-Methyl-2-oxobutanoate => CoA + H+ + 2-Isopropylmalate  (cytosol)
   Genes: TBE6-bin-10_CDS_5438 or TBE6-bin-10_CDS_5439

2. 2-Isopropylmalate hydro-lyase, EC 4.2.1.33
   2-Isopropylmalate <=> H2O + 2-Isopropylmaleate  (cytosol)
   Genes: (TBE6-bin-10_CDS_5397 or TBE6-bin-10_CDS_5706) or (TBE6-bin-10_CDS_5398 or TBE6-bin-10_CDS_5704) or ((TBE6-bin-10_CDS_5706 or TBE6-bin-10_CDS_5397) and (TBE6-bin-10_CDS_5398 or TBE6-bin-10_CDS_5704))

3. 3-Isopropylmalate hydro-lyase, EC 4.2.1.33
   3-Isopropylmalate <=> H2O + 2-Isopropylmaleate  (cytosol)
   Genes: (TBE6-bin-10_CDS_5397 or TBE6-bin-10_CDS_5706) or (TBE6-bin-10_CDS_5398 or TBE6-bin-10_CDS_5704) or ((TBE6-bin-10_CDS_5704 or TBE6-bin-10_CDS_5398) and (TBE6-bin-10_CDS_5706 or TBE6-bin-10_CDS_5397))

4. (S)-2-Aceto-2-hydroxybutanoate:NADP+ oxidoreductase (isomerizing), EC 1.1.1.86, 5.4.99.3
   2-Aceto-2-hydroxybutanoate <=> (R)-3-Hydroxy-3-methyl-2-oxopentanoate  (cytosol)
   Genes: TBE6-bin-10_CDS_5435 or TBE6-bin-10_CDS_5435

5. 2 3 Dihydroxy 3 methylpentanoate NADP oxidoreductase isomerizing, EC 1.1.1.86
   NADP + 2,3-Dihydroxy-3-methylvalerate <=> NADPH + H+ + (R)-3-Hydroxy-3-methyl-2-oxopentanoate  (cytosol)
   Genes: TBE6-bin-10_CDS_5435 or TBE6-bin-10_CDS_5435

6. 3-Isopropylmalate:NAD+ oxidoreductase, EC 1.1.1.85
   NAD + 3-Isopropylmalate <=> NADH + H+ + 2-isopropyl-3-oxosuccinate  (cytosol)
   Genes: (TBE6-bin-10_CDS_5707 or TBE6-bin-10_CDS_5708 or TBE6-bin-10_CDS_5408) or (TBE6-bin-10_CDS_5408 or TBE6-bin-10_CDS_5707 or TBE6-bin-10_CDS_5708)

7. 2-Oxo-4-methyl-3-carboxypentanoate decarboxylation
   H+ + 2-isopropyl-3-oxosuccinate => CO2 + 4MOP  (cytosol)
   Genes: TBE6-bin-10_CDS_5708 or TBE6-bin-10_CDS_5707 or TBE6-bin-10_CDS_5408

8. 2 3 Dihydroxy 3 methylpentanoate hydro lyase, EC 4.2.1.9
   2,3-Dihydroxy-3-methylvalerate => H2O + 3MOP  (cytosol)
   Genes: TBE6-bin-10_CDS_3108 or TBE6-bin-10_CDS_5068 or TBE6-bin-10_CDS_3648

9. 2R 3S 3 methylmalate NAD oxidoreductase, EC 1.1.1.85
   NADH + CO2 + 2-Oxobutyrate <=> NAD + D-erythro-3-Methylmalate  (cytosol)
   Genes: TBE6-bin-10_CDS_5708 or TBE6-bin-10_CDS_5707 or TBE6-bin-10_CDS_5408

10. rxn02751
   H2O + Citraconate <=> D-erythro-3-Methylmalate  (cytosol)
   Genes: TBE6-bin-10_CDS_3315

11. 2 Methylmalate hydro lyase, EC 4.2.1.35
   D-Citramalate <=> H2O + Citraconate  (cytosol)
   Genes: TBE6-bin-10_CDS_3315

12. 2 3 Dihydroxy 3 methylbutanoate NADP oxidoreductase isomerizing, EC 1.1.1.86
   NADP + 2,3-Dihydroxy-isovalerate <=> NADPH + H+ + 2-Oxo-3-hydroxyisovalerate  (cytosol)
   Genes: TBE6-bin-10_CDS_5435 or TBE6-bin-10_CDS_5435

Genes: TBE6-bin-10_CDS_5438, TBE6-bin-10_CDS_5439, TBE6-bin-10_CDS_5435, TBE6-bin-10_CDS_3315, TBE6-bin-10_CDS_5397, TBE6-bin-10_CDS_5706, TBE6-bin-10_CDS_5398, TBE6-bin-10_CDS_5704, TBE6-bin-10_CDS_5707, TBE6-bin-10_CDS_5708, TBE6-bin-10_CDS_5408, TBE6-bin-10_CDS_3108, TBE6-bin-10_CDS_5068, TBE6-bin-10_CDS_3648